A KEGG organism pathway
Organism: Faecalibacterium prausnitzii L2-6 (Prokaryotes > Bacteria > Clostridia > Faecalibacterium)
Genes are placed on KEGG's reference pathway by orthology. The organism may not use every step.

Reactions:
- L-Aspartate => L-Asparagine. ATP + L-Aspartate + Ammonia <=> AMP + Diphosphate + L-Asparagine (R00483, EC 6.3.1.1). Catalysed by aspartate--ammonia ligase: FP2_15110.
- L-Asparagine => L-Aspartate. L-Asparagine + H2O <=> L-Aspartate + Ammonia (R00485, EC 3.5.1.1). Catalysed by L-asparaginase: FP2_32430.
- Dhurrin => (S)-4-Hydroxymandelonitrile. Dhurrin + H2O <=> (S)-4-Hydroxymandelonitrile + beta-D-Glucose (R10035, EC 3.2.1.21). Catalysed by beta-glucosidase: FP2_13740, FP2_13750.
- Prunasin => Mandelonitrile. Prunasin + H2O <=> Mandelonitrile + D-Glucose (R02558, EC 3.2.1.21). Catalysed by beta-glucosidase: FP2_13740, FP2_13750.
- Amygdalin => Prunasin. Prunasin + D-Glucose <=> Amygdalin + H2O (R02985, EC 3.2.1.21). Catalysed by beta-glucosidase: FP2_13740, FP2_13750.
- Lotaustralin => (2R)-2-Hydroxy-2-methylbutanenitrile. Lotaustralin + H2O <=> (2R)-2-Hydroxy-2-methylbutanenitrile + beta-D-Glucose (R10039, EC 3.2.1.21). Catalysed by beta-glucosidase: FP2_13740, FP2_13750.
- Linamarin => Acetone cyanohydrin. Linamarin + H2O <=> Acetone cyanohydrin + beta-D-Glucose (R10040, EC 3.2.1.21). Catalysed by beta-glucosidase: FP2_13740, FP2_13750.

This pathway is Cyanoamino acid metabolism - Faecalibacterium prausnitzii L2-6.
KEGG pathway fpr00460
Class: Metabolism > Metabolism of other amino acids
